Selenocompound metabolism in Clostridium botulinum (strain Eklund 17B / Type B)
Subsystem of Path2Models BMID000000140673, a genome-scale metabolic model of Clostridium botulinum (strain Eklund 17B / Type B). It holds 7 reactions and 7 genes.
The model assigns no subsystems; reactions are grouped by the KEGG pathway of their KEGG reaction, so a group may be only a fragment of its pathway. Arrows are two-way because the pipeline did not curate directions.

1. Hydrogen selenide:NADP+ oxidoreductase (MNXR15372_i), EC 1.8.1.2, 1.8.1.9
   2 H(+) + 3 H2O + 3 NADP(+) + hydrogen selenide ⇌ 5 H(+) + selenous acid + 3 NADPH  (intracellular)
   Genes: CLL_A0208 or CLL_A3210

2. ATP:selenide, water phosphotransferase (MNXR4805_i), EC 2.7.9.3
   H2O + ATP + hydrogen selenide ⇌ H(+) + selenophosphate + AMP + phosphate  (intracellular)
   Genes: CLL_A0646 or MetaCyc_GJ4H_641_MONOMER

3. selenophosphate:L-seryl-tRNASec selenium transferase (MNXR55909_i), EC 2.9.1.1
   H(+) + phosphate + L-selenocysteinyl-tRNA(Sec) ⇌ selenophosphate + L-seryl-tRNA(Sec)  (intracellular)

4. Selenomethionine:tRNAMet ligase (AMP-forming) (MNXR59708_i), EC 6.1.1.10
   diphosphate(3-) + AMP + Sem-tRNA(Met) ⇌ L-selenomethionine + ATP + tRNA(Met)  (intracellular)
   Genes: CLL_A0112

5. 5-methyltetrahydropteroyltri-L-glutamate:L-selenohomocysteine Se-methyltransferase (MNXR61122_i), EC 2.1.1.13, 2.1.1.14
   5 H(+) + L-selenomethionine + tetrahydropteroyltri-L-glutamate(4-) ⇌ 5 H(+) + selenohomocysteine + 5-methyltetrahydropteroyltri-L-glutamate(4-)  (intracellular)
   Genes: CLL_A2853

6. Selenocystathionine L-homocysteine-lyase (deaminating) (MNXR15847_i), EC 4.4.1.8
   2 H(+) + NH4(+) + pyruvate + selenohomocysteine ⇌ 2 H(+) + L-selenocystathionine + H2O  (intracellular)
   Genes: CLL_A3320

7. methaneselenol:NADP+ oxidoreductase (MNXR61128_i), EC 1.8.1.9
   2 H2O + 2 NADP(+) + methylselenol ⇌ 2 H(+) + Methylselenic acid + 2 NADPH  (intracellular)
   Genes: CLL_A0208 or CLL_A3210